Ubiquinone and other terpenoid-quinone biosynthesis in Escherichia coli KTE127
Subsystem of AGORA2 Escherichia coli KTE127, a genome-scale metabolic model of Escherichia coli KTE127, version 2.01. It holds 28 reactions and 18 genes.

- 2-Octaprenyl-3-methyl-6-methoxy-1,4-benzoquinone + NADPH + O2 → H2O + NADP+ + 2-Octaprenyl-3-methyl-5-hydroxy-6-methoxy-1,4-benzoquinone in the cytosol. oxidoreductase (EC 1.14.13.-), encoded by 1182714.3.1524_16.peg. MetaNetX MNXR60025.
- S-Adenosyl-L-methionine + 2-Octaprenyl-3-methyl-5-hydroxy-6-methoxy-1,4-benzoquinone ⇌ S-Adenosyl-L-homocysteine + Ubiquinone-8 in the cytosol. 3-demethylubiquinone-9 3-o-methyltransferase (EC 2.1.1.64), encoded by 1182714.3.3367_11.peg or 1182714.3.3367_11.peg or 1182714.3.635_11.peg or 1182714.3.635_11.peg. MetaNetX MNXR85363.
- S-Adenosyl-L-homocysteine + Menaquinol 7 + NADP+ → 2-Demethylmenaquinone 7 + S-Adenosyl-L-methionine + NADPH in the cytosol. S-adenosylmethione,2-demthylmenaquinone methyltransferase (menaquinone 7), no gene assigned. MetaNetX MNXR93929.
- 2-Demethylmenaquinone 7 + CO2 + NADH + Diphosphate → 1,4-Dihydroxy-2-naphthoate + all-trans-Heptaprenyl diphosphate + NAD+ in the cytosol. 1,4-dihydroxy-2-naphthoate polyprenyltransferase (EC 2.5.1.74), no gene assigned. MetaNetX MNXR79883.
- 1,4-Dihydroxy-2-naphthoate + all-trans-Octaprenyl diphosphate → 2-Demethylmenaquinone 8 + CO2 + H+ + Diphosphate in the cytosol. 1,4-dihydroxy-2-naphthoate octaprenyltransferase, encoded by 1182714.3.214.peg.
- 2-Demethylmenaquinone 8 + S-Adenosyl-L-methionine ⇌ S-Adenosyl-L-homocysteine + H+ + Menaquinone 8 in the cytosol. S-adenosylmethione:2-demthylmenaquinone methyltransferase (menaquinone 8), encoded by 1182714.3.69.peg. MetaNetX MNXR68360.
- 1,4-Dihydroxy-2-naphthoate + H+ + all-trans-Octaprenyl diphosphate → 2-Demethylmenaquinol 8 + CO2 + Diphosphate in the cytosol. 1,4-dihydroxy-2-naphthoate octaprenyltransferase (EC 2.5.1.74), no gene assigned. MetaNetX MNXR55224.
- 2-Demethylmenaquinol 8 + S-Adenosyl-L-methionine → S-Adenosyl-L-homocysteine + H+ + Menaquinol 8 in the cytosol. S-adenosylmethione:2-demthylmenaquinole methyltransferase (menaquinone 8) (EC 2.1.1.163), no gene assigned. MetaNetX MNXR710.
- 2-Octaprenyl-3-methyl-5-hydroxy-6-methoxy-1,4-benzoquinol + S-Adenosyl-L-methionine → S-Adenosyl-L-homocysteine + H+ + Ubiquinol-8 in the cytosol. 3-Dimethylubiquinonol 3-methyltransferase (EC 2.1.1.64), no gene assigned. MetaNetX MNXR1632.
- 2-Octaprenyl-6-hydroxyphenol + S-Adenosyl-L-methionine → 2-Octaprenyl-6-methoxyphenol + S-Adenosyl-L-homocysteine + H+ in the cytosol. 2-octaprenyl-6-hydroxyphenol methylase (EC 2.1.1.222, 2.1.1.64), encoded by 1182714.3.3367_11.peg or 1182714.3.3367_11.peg or 1182714.3.635_11.peg or 1182714.3.635_11.peg. MetaNetX MNXR3953.
- 2-Octaprenyl-6-methoxyphenol + O2 → 2-Octaprenyl-6-methoxy-1,4-benzoquinone + H2O in the cytosol. 2-octaprenyl-6-methoxyphenol hydroxylase (EC 1.14.13.-), encoded by 1182714.3.4046.peg. MetaNetX MNXR80794.
- 2-Octaprenyl-6-methoxyphenol + 2 ATP + 3 H2O + NAD+ → 2-Octaprenyl-6-methoxy-1,4-benzoquinol + 2 ADP + 3 H+ + NADH + 2 phosphate in the cytosol. 2-octaprenyl-6-methoxyphenol hydroxylase (anaerobic) (EC 1.14.13.-), no gene assigned.
- 2-Octaprenyl-6-methoxy-1,4-benzoquinol + S-Adenosyl-L-methionine → 2-Octaprenyl-3-methyl-6-methoxy- 1,4-benzoquinol + S-Adenosyl-L-homocysteine + H+ in the cytosol. 2-Octaprenyl-6-methoxy-benzoquinol methylase (EC 2.1.1.201), no gene assigned. MetaNetX MNXR69584.
- 2-Octaprenyl-3-methyl-6-methoxy- 1,4-benzoquinol + 2 ATP + 3 H2O + NAD+ → 2-Octaprenyl-3-methyl-5-hydroxy-6-methoxy-1,4-benzoquinol + 2 ADP + 3 H+ + NADH + 2 phosphate in the cytosol. 2-Octaprenyl-3-methyl-6-methoxy-1,4-benzoquinol hydroxylase (anaerobic) (EC 1.14.13.-), no gene assigned. MetaNetX MNXR69587.
- chorismate → 4-hydroxybenzoate + Pyruvate in the cytosol. Chorismate pyruvate lyase (EC 4.1.3.40), encoded by 1182714.3.325_1.peg. MetaNetX MNXR1161.
- 4-hydroxybenzoate + all-trans-Octaprenyl diphosphate → 3-Octaprenyl-4-hydroxybenzoate + Diphosphate in the cytosol. Hydroxybenzoate octaprenyltransferase (EC 2.5.1.39), encoded by 1182714.3.326_4.peg. MetaNetX MNXR55621.
- 3-Octaprenyl-4-hydroxybenzoate + H+ → 2-Octaprenylphenol + CO2 in the cytosol. Octaprenyl-hydroxybenzoate decarboxylase (EC 4.1.1.-), encoded by 1182714.3.77_6.peg. MetaNetX MNXR3978.
- 2-Octaprenylphenol + H+ + NADPH + O2 → 2-Octaprenyl-6-hydroxyphenol + H2O + NADP+ in the cytosol. R04987 (EC 1.14.13.-), encoded by 1182714.3.4045.peg. MetaNetX MNXR15867.
- 2-Octaprenylphenol + 2 ATP + 3 H2O + NAD+ → 2-Octaprenyl-6-hydroxyphenol + 2 ADP + 3 H+ + NADH + 2 phosphate in the cytosol. 2-Octaprenylphenol hydroxylase (anaerobic), no gene assigned. MetaNetX MNXR3981.
- 2-Oxoglutarate + H+ + Isochorismate ⇌ 2-Succinyl-6-hydroxy-2,4-cyclohexadiene-1-carboxylate + CO2 + Pyruvate in the cytosol. 2 succinyl 6 hydroxy 2 4 cyclohexadiene 1 carboxylate synthase (EC 4.2.99.20, 2.2.1.9), no gene assigned. MetaNetX MNXR27537.
- 2-Succinyl-6-hydroxy-2,4-cyclohexadiene-1-carboxylate → H2O + o-Succinylbenzoate in the cytosol. O-succinylbenzoate-CoA synthase (EC 4.2.1.-), encoded by 1182714.3.3400.peg. MetaNetX MNXR4945.
- ATP + CoA + o-Succinylbenzoate → AMP + Diphosphate + O-Succinylbenzoyl-CoA in the cytosol. o-succinylbenzoate-CoA ligase (EC 6.2.1.26), encoded by 1182714.3.3399.peg. MetaNetX MNXR4944.
- H+ + O-Succinylbenzoyl-CoA → 1,4-Dihydroxy-2-naphthoyl-CoA + H2O in the cytosol. 1,4-dihydroxy-2-naphthoyl-CoA synthase, encoded by A1YE_RS08020.
- 1,4-Dihydroxy-2-naphthoyl-CoA + H2O → CoA + 1,4-Dihydroxy-2-naphthoate + H+ in the cytosol. 1,4-dihydroxy-2-naphthoyl-CoA hydrolase, encoded by 1182714.3.2609.peg.
- O-Succinylbenzoyl-CoA → CoA + 1,4-Dihydroxy-2-naphthoate in the cytosol. naphthoate synthase (EC 4.1.3.36), encoded by 1182714.3.3401.peg. MetaNetX MNXR3857.
- chorismate ⇌ Isochorismate in the cytosol. isochorismate synthase (EC 5.4.99.6), encoded by 1182714.3.3404.peg. MetaNetX MNXR3070.
- 2-Oxoglutarate + H+ + Isochorismate → 2-Succinyl-5-enolpyruvyl-6-hydroxy-3-cyclohexene-1-carboxylate + CO2 in the cytosol. 2-succinyl-5-enolpyruvyl-6-hydroxy-3-cyclohexene-1-carboxylic-acid synthase (EC 2.2.1.9), encoded by 1182714.3.3403.peg. MetaNetX MNXR57284.
- 2-Succinyl-5-enolpyruvyl-6-hydroxy-3-cyclohexene-1-carboxylate → 2-Succinyl-6-hydroxy-2,4-cyclohexadiene-1-carboxylate + Pyruvate in the cytosol. 2-succinyl-6-hydroxy-2,4-cyclohexadiene-1-carboxylate synthase (EC 4.2.99.20), encoded by 1182714.3.3402.peg. MetaNetX MNXR57288.

Genes: 1182714.3.1524_16.peg, 1182714.3.4046.peg, 1182714.3.69.peg, 1182714.3.325_1.peg, 1182714.3.214.peg, A1YE_RS08020, 1182714.3.3367_11.peg, 1182714.3.635_11.peg, 1182714.3.326_4.peg, 1182714.3.3404.peg, 1182714.3.2609.peg, 1182714.3.4045.peg, 1182714.3.3401.peg, 1182714.3.77_6.peg, 1182714.3.3403.peg, 1182714.3.3402.peg, 1182714.3.3399.peg, 1182714.3.3400.peg